Path2Models BMID000000140781: Aminobenzoate degradation
Organism: Desulfobacterium autotrophicum (strain ATCC 43914 / DSM 3382 / HRM2)
3 reactions and 5 genes.
The model assigns no subsystems; reactions are grouped by the KEGG pathway of their KEGG reaction, so a group may be only a fragment of its pathway. Arrows are two-way because the pipeline did not curate directions.

- H2O + crotonoyl-CoA(4-) <=> (S)-3-hydroxybutanoyl-CoA(4-) in the intracellular. (S)-3-Hydroxybutanoyl-CoA hydro-lyase (EC 4.2.1.-, 4.2.1.116, 4.2.1.17, 4.2.1.55), encoded by HRM2_42150 or HRM2_23920 or MetaCyc_GHLR_3741_MONOMER. KEGG R03026.
- H2O + 4-nitrophenyl phosphate <=> H(+) + 4-nitrophenolate + phosphate in the intracellular. 4-Nitrophenyl phosphate phosphohydrolase (EC 3.1.3.1, 3.1.3.2, 3.1.3.41), encoded by HRM2_01880. KEGG R03024.
- (S)-mandelate <=> (R)-mandelate in the intracellular. mandelate racemase (EC 5.1.2.2), encoded by MetaCyc_GHLR_2282_MONOMER. KEGG R03791.